1262959.0 (lanl/friendlyNets): Porphyrin and chlorophyll metabolism
Organism: Ruminococcus sp. CAG:488
13 reactions and 1 gene.
The model file names no subsystems; reactions are grouped by the subsystem or pathway that their identifiers have in BiGG, VMH, KEGG or MetaCyc, so a group may be only a fragment of its pathway.

reaction | equation | compartment | EC | gene rule | PMID
L-Glutamate:tRNA(Glu) ligase (AMP-forming) | tRNA-Glu + ATP + L-Glutamate -> L-Glutamyl-tRNA-Glu + PPi + AMP + H+ | cytosol | 6.1.1.17, 6.1.1.24 | CDA19227.1 or CDA19227.1 | -
5-aminolevulinate hydro-lyase (adding 5-aminolevulinate and cyclizing; porphobilinogen-forming) | 2 5-Aminolevulinate -> 2 H2O + H+ + Porphobilinogen | cytosol | 4.2.1.24 | - | -
porphobilinogen:(4-[2-carboxyethyl]-3-[carboxymethyl]pyrrol-2-yl)methyltransferase (hydrolysing) | 4 Porphobilinogen + H2O -> Hydroxymethylbilane + 4 NH3 | cytosol | 2.5.1.61, 4.3.1.8 | - | -
Hydroxymethylbilane hydro-lyase(cyclizing) | Hydroxymethylbilane -> UroporphyrinogenIII + H2O | cytosol | 4.2.1.75 | - | -
S-Adenosyl-L-methionine:uroporphyrin-III C-methyltransferase | 2 S-Adenosyl-L-methionine + UroporphyrinogenIII -> 2 S-Adenosyl-homocysteine + H+ + Precorrin 2 | cytosol | 2.1.1.107 | - | -
S-Adenosyl-L-methionine:uroporphyrin-III C-methyltransferase | Precorrin 2 + NAD -> Sirohydrochlorin + NADH + 2 H+ | cytosol | 1.3.1.76 | - | -
S-Adenosyl-L-methionine:uroporphyrin-III C-methyltransferase | Sirohydrochlorin + Fe2+ -> 2 H+ + Siroheme | cytosol | 4.99.1.4 | - | -
ATP:cobinamide Cobeta-adenosyltransferase | ATP + H+ + Cobinamide -> Triphosphate + Adenosyl cobinamide | cytosol | 2.5.1.17 | - | -
Adenosyl cobinamide kinase | Adenosyl cobinamide + ATP -> Adenosyl cobinamide phosphate + ADP + H+ | cytosol | 2.7.1.156 | - | -
Adenosyl cobinamide phosphate guanyltransferase | GTP + Adenosyl cobinamide phosphate -> Adenosylcobinamide-GDP + PPi + H+ | cytosol | 2.7.7.62 | - | -
Adenosylcobalamin 5'-phosphate synthase | alpha-Ribazole + Adenosylcobinamide-GDP -> H+ + GMP + Calomide | cytosol | 2.7.8.26 | - | -
Nicotinate-nucleotide:dimethylbenzimidazole phospho-D-ribosyltransferase | Nicotinate ribonucleotide + Dimethylbenzimidazole -> H+ + Niacin + alpha-Ribazole 5'-phosphate | cytosol | 2.4.2.21 | - | -
alpha-ribazole 5-phosphate phosphatase | alpha-Ribazole 5'-phosphate + H2O -> alpha-Ribazole + Phosphate | cytosol | 3.1.3.73 | - | -